A KEGG organism pathway
Organism: Entomomonas asaccharolytica (Prokaryotes > Bacteria > other Gammaproteobacteria > Entomomonas)
Genes are placed on KEGG's reference pathway by orthology. The organism may not use every step.

Reaction sequence 1:
(1) Pyruvate => (S)-2-Acetolactate. (S)-2-Acetolactate + CO2 <=> 2 Pyruvate (R00226, EC 2.2.1.6). Catalysed by acetolactate synthase I/II/III large subunit: JHT90_01170, JHT90_03940; acetolactate synthase I/III small subunit: ilvN (JHT90_01175).
(2) (S)-2-Acetolactate <=> 3-Hydroxy-3-methyl-2-oxobutanoic acid (R05071, EC 1.1.1.86). Catalysed by ketol-acid reductoisomerase: ilvC (JHT90_01180).
(3) 3-Hydroxy-3-methyl-2-oxobutanoic acid => (R)-2,3-Dihydroxy-3-methylbutanoate. (R)-2,3-Dihydroxy-3-methylbutanoate + NADP+ <=> 3-Hydroxy-3-methyl-2-oxobutanoic acid + NADPH + H+ (R04440, EC 1.1.1.86). Catalysed by ketol-acid reductoisomerase: ilvC.
  Alternative to steps 2-3: (S)-2-Acetolactate => (R)-2,3-Dihydroxy-3-methylbutanoate. (R)-2,3-Dihydroxy-3-methylbutanoate + NADP+ <=> (S)-2-Acetolactate + NADPH + H+ (R04439, EC 1.1.1.86). Catalysed by ketol-acid reductoisomerase: ilvC.
(4) (R)-2,3-Dihydroxy-3-methylbutanoate => 3-Methyl-2-oxobutanoic acid. (R)-2,3-Dihydroxy-3-methylbutanoate <=> 3-Methyl-2-oxobutanoic acid + H2O (R04441, EC 4.2.1.9). Catalysed by dihydroxy-acid dehydratase: ilvD (JHT90_01250).
(5) 3-Methyl-2-oxobutanoic acid <=> L-Valine. L-Valine + 2-Oxoglutarate <=> 3-Methyl-2-oxobutanoic acid + L-Glutamate (R01214, EC 2.6.1.42). Catalysed by branched-chain amino acid aminotransferase: JHT90_02400.
(6) New starting compound: 2-Oxobutanoate => (S)-2-Aceto-2-hydroxybutanoate. Pyruvate + 2-Oxobutanoate <=> (S)-2-Aceto-2-hydroxybutanoate + CO2 (R08648, EC 2.2.1.6). Catalysed by acetolactate synthase I/II/III large subunit: JHT90_01170, JHT90_03940; acetolactate synthase I/III small subunit: ilvN.
(7) (S)-2-Aceto-2-hydroxybutanoate <=> (R)-3-Hydroxy-3-methyl-2-oxopentanoate (R05069, EC 1.1.1.86). Catalysed by ketol-acid reductoisomerase: ilvC.
(8) (R)-3-Hydroxy-3-methyl-2-oxopentanoate => (R)-2,3-Dihydroxy-3-methylpentanoate. (R)-2,3-Dihydroxy-3-methylpentanoate + NADP+ <=> (R)-3-Hydroxy-3-methyl-2-oxopentanoate + NADPH + H+ (R05068, EC 1.1.1.86). Catalysed by ketol-acid reductoisomerase: ilvC.
(9) (R)-2,3-Dihydroxy-3-methylpentanoate => (S)-3-Methyl-2-oxopentanoic acid. (R)-2,3-Dihydroxy-3-methylpentanoate <=> (S)-3-Methyl-2-oxopentanoic acid + H2O (R05070, EC 4.2.1.9). Catalysed by dihydroxy-acid dehydratase: ilvD.
(10) (S)-3-Methyl-2-oxopentanoic acid <=> L-Isoleucine. L-Isoleucine + 2-Oxoglutarate <=> (S)-3-Methyl-2-oxopentanoic acid + L-Glutamate (R02199, EC 2.6.1.42). Catalysed by branched-chain amino acid aminotransferase: JHT90_02400.

Reaction sequence 2:
(1) Oxaloacetate + Acetyl-CoA => Citrate. Citrate + CoA <=> Acetyl-CoA + H2O + Oxaloacetate (R00351, EC 2.3.3.1). Catalysed by citrate synthase: JHT90_10925.
(2) Citrate => Isocitrate. Citrate <=> cis-Aconitate + H2O (R01325, EC 4.2.1.3). Catalysed by aconitate hydratase 2 / 2-methylisocitrate dehydratase: acnB (JHT90_02320); aconitate hydratase A / 2-methylisocitrate dehydratase: acnA (JHT90_09860). Then: Isocitrate <=> cis-Aconitate + H2O (R01900, EC 4.2.1.3). Catalysed by aconitate hydratase 2 / 2-methylisocitrate dehydratase: acnB; aconitate hydratase A / 2-methylisocitrate dehydratase: acnA. Alternatively: Citrate <=> Isocitrate (R01324, EC 4.2.1.3). Catalysed by aconitate hydratase 2 / 2-methylisocitrate dehydratase: acnB; aconitate hydratase A / 2-methylisocitrate dehydratase: acnA.
(3) Isocitrate => 2-Oxoglutarate. Isocitrate + NADP+ <=> Oxalosuccinate + NADPH + H+ (R01899, EC 1.1.1.42). Catalysed by isocitrate dehydrogenase: icd (JHT90_11170). Then: Oxalosuccinate <=> 2-Oxoglutarate + CO2 (R00268, EC 1.1.1.42). Catalysed by isocitrate dehydrogenase: icd. Alternatively: Isocitrate + NADP+ <=> 2-Oxoglutarate + CO2 + NADPH + H+ (R00267, EC 1.1.1.42). Catalysed by isocitrate dehydrogenase: icd.

Reaction sequence 3:
(1) 3-Methyl-2-oxobutanoic acid + Acetyl-CoA => alpha-Isopropylmalate. alpha-Isopropylmalate + CoA <=> Acetyl-CoA + 3-Methyl-2-oxobutanoic acid + H2O (R01213, EC 2.3.3.13). Catalysed by 2-isopropylmalate synthase: leuA (JHT90_02730).
(2) alpha-Isopropylmalate => (2R,3S)-3-Isopropylmalate. alpha-Isopropylmalate <=> 2-Isopropylmaleate + H2O (R03968, EC 4.2.1.33). Catalysed by 3-isopropylmalate/(R)-2-methylmalate dehydratase large subunit: leuC (JHT90_08320); 3-isopropylmalate/(R)-2-methylmalate dehydratase small subunit: leuD (JHT90_08315). Then: (2R,3S)-3-Isopropylmalate <=> 2-Isopropylmaleate + H2O (R04001, EC 4.2.1.33). Catalysed by 3-isopropylmalate/(R)-2-methylmalate dehydratase large subunit: leuC; 3-isopropylmalate/(R)-2-methylmalate dehydratase small subunit: leuD.
(3) (2R,3S)-3-Isopropylmalate => 4-Methyl-2-oxopentanoate. (2R,3S)-3-Isopropylmalate + NAD+ <=> (2S)-2-Isopropyl-3-oxosuccinate + NADH + H+ (R04426, EC 1.1.1.85). Catalysed by 3-isopropylmalate dehydrogenase: leuB (JHT90_08305). Then: 4-Methyl-2-oxopentanoate + CO2 <=> (2S)-2-Isopropyl-3-oxosuccinate (R01652). Non-enzymatic.

Reaction sequence 4 (genes listed for only part of it):
(1) L-Glutamate => N-Acetyl-L-glutamate. Acetyl-CoA + L-Glutamate <=> CoA + N-Acetyl-L-glutamate (R00259, EC 2.3.1.1). Catalysed by glutamate N-acetyltransferase / amino-acid N-acetyltransferase: argJ (JHT90_10150); amino-acid N-acetyltransferase: argA (JHT90_15055).
(2) N-Acetyl-L-glutamate => N-Acetyl-L-glutamate 5-phosphate. ATP + N-Acetyl-L-glutamate <=> ADP + N-Acetyl-L-glutamate 5-phosphate (R02649, EC 2.7.2.8). Catalysed by acetylglutamate kinase: argB (JHT90_13615).
(3) N-Acetyl-L-glutamate 5-phosphate => N-Acetyl-L-glutamate 5-semialdehyde. N-Acetyl-L-glutamate 5-semialdehyde + Orthophosphate + NADP+ <=> N-Acetyl-L-glutamate 5-phosphate + NADPH + H+ (R03443, EC 1.2.1.38). Catalysed by N-acetyl-gamma-glutamyl-phosphate reductase: JHT90_02935.
(4) N-Acetyl-L-glutamate 5-semialdehyde => N-Acetylornithine. Reaction R02283. No gene is listed for this step.
(5) N-Acetylornithine => L-Ornithine. N-Acetylornithine + H2O <=> Acetate + L-Ornithine (R00669, EC 3.5.1.16). Catalysed by acetylornithine deacetylase: argE (JHT90_15050). Alternatively: N-Acetylornithine + L-Glutamate <=> L-Ornithine + N-Acetyl-L-glutamate (R02282, EC 2.3.1.35). Catalysed by glutamate N-acetyltransferase / amino-acid N-acetyltransferase: argJ.

Reaction sequence 5 (genes listed for only part of it):
(1) Pyruvate => (R)-2-Methylmalate. Reaction R07399. No gene is listed for this step.
(2) (R)-2-Methylmalate => 2-Methylmaleate. (R)-2-Methylmalate <=> 2-Methylmaleate + H2O (R03896, EC 4.2.1.35). Catalysed by 3-isopropylmalate/(R)-2-methylmalate dehydratase large subunit: leuC; 3-isopropylmalate/(R)-2-methylmalate dehydratase small subunit: leuD.
(3) 2-Methylmaleate => D-erythro-3-Methylmalate. 2-Methylmaleate + H2O <=> D-erythro-3-Methylmalate (R03898, EC 4.2.1.35). Catalysed by 3-isopropylmalate/(R)-2-methylmalate dehydratase large subunit: leuC; 3-isopropylmalate/(R)-2-methylmalate dehydratase small subunit: leuD.
(4) D-erythro-3-Methylmalate => 2-Oxobutanoate. 2-Oxobutanoate + CO2 + NADH + H+ <=> D-erythro-3-Methylmalate + NAD+ (R00994, EC 1.1.1.85). Catalysed by 3-isopropylmalate dehydrogenase: leuB.

Further reactions:
  L-Aspartate => 4-Phospho-L-aspartate. ATP + L-Aspartate <=> ADP + 4-Phospho-L-aspartate (R00480, EC 2.7.2.4). Catalysed by aspartate kinase: JHT90_08340.
  4-Phospho-L-aspartate => L-Aspartate 4-semialdehyde. L-Aspartate 4-semialdehyde + Orthophosphate + NADP+ <=> 4-Phospho-L-aspartate + NADPH + H+ (R02291, EC 1.2.1.11). Catalysed by aspartate-semialdehyde dehydrogenase: asd (JHT90_08300).
  2-Oxoglutarate <=> L-Glutamate. L-Alanine + 2-Oxoglutarate <=> Pyruvate + L-Glutamate (R00258, EC 2.6.1.2). Catalysed by alanine-synthesizing transaminase: JHT90_01570.
  2-Oxoglutarate => Succinyl-CoA. 2-Oxoglutarate + CoA + NAD+ <=> Succinyl-CoA + CO2 + NADH + H+ (R08549, EC 1.2.1.105). Catalysed by 2-oxoglutarate dehydrogenase E1 component: JHT90_07210; dihydrolipoyl dehydrogenase: lpdA (JHT90_07220); 2-oxoglutarate dehydrogenase E2 component (dihydrolipoamide succinyltransferase): odhB (JHT90_07215).
  2-Oxoadipate => Glutaryl-CoA. 2-Oxoadipate + CoA + NAD+ <=> Glutaryl-CoA + CO2 + NADH + H+ (R01933, EC 1.2.1.-). Catalysed by dihydrolipoyl dehydrogenase: lpdA; 2-oxoglutarate dehydrogenase E2 component (dihydrolipoamide succinyltransferase): odhB.
  2-Oxoadipate <=> L-2-Aminoadipate. L-2-Aminoadipate + 2-Oxoglutarate <=> 2-Oxoadipate + L-Glutamate (R01939, EC 2.6.1.39). Catalysed by 2-aminoadipate transaminase: JHT90_05270.
  Pyruvate => Acetyl-CoA. Pyruvate + CoA + NAD+ <=> Acetyl-CoA + CO2 + NADH + H+ (R00209, EC 1.2.1.104). Catalysed by pyruvate dehydrogenase E1 component: aceE (JHT90_10990); dihydrolipoyl dehydrogenase: lpdA; pyruvate dehydrogenase E2 component (dihydrolipoyllysine-residue acetyltransferase): aceF (JHT90_10985).
  3-Methyl-2-oxobutanoic acid => 2-Methylpropanoyl-CoA. 3-Methyl-2-oxobutanoic acid + CoA + NAD+ <=> 2-Methylpropanoyl-CoA + CO2 + NADH + H+ (R01210, EC 1.2.1.25). Catalysed by dihydrolipoyl dehydrogenase: lpdA.
  2-Oxobutanoate <=> (S)-2-Aminobutanoate. (S)-2-Aminobutanoate + 2-Oxoglutarate <=> 2-Oxobutanoate + L-Glutamate (R10991, EC 2.6.1.42). Catalysed by branched-chain amino acid aminotransferase: JHT90_02400.
  (S)-3-Methyl-2-oxopentanoic acid => (S)-2-Methylbutanoyl-CoA. (S)-3-Methyl-2-oxopentanoic acid + CoA + NAD+ <=> (S)-2-Methylbutanoyl-CoA + CO2 + NADH + H+ (R03171, EC 1.2.1.25). Catalysed by dihydrolipoyl dehydrogenase: lpdA.
  alpha-Isopropylmalate => (2R,3S)-3-Isopropylmalate. (2R,3S)-3-Isopropylmalate <=> alpha-Isopropylmalate (R10170, EC 4.2.1.33). Catalysed by 3-isopropylmalate/(R)-2-methylmalate dehydratase large subunit: leuC; 3-isopropylmalate/(R)-2-methylmalate dehydratase small subunit: leuD.
  (2R,3S)-3-Isopropylmalate => 4-Methyl-2-oxopentanoate. (2R,3S)-3-Isopropylmalate + NAD+ <=> 4-Methyl-2-oxopentanoate + CO2 + NADH + H+ (R10052, EC 1.1.1.85). Catalysed by 3-isopropylmalate dehydrogenase: leuB.
  4-Methyl-2-oxopentanoate <=> L-Leucine. L-Leucine + 2-Oxoglutarate <=> 4-Methyl-2-oxopentanoate + L-Glutamate (R01090, EC 2.6.1.42). Catalysed by branched-chain amino acid aminotransferase: JHT90_02400.
  4-Methyl-2-oxopentanoate => 3-Methylbutanoyl-CoA. 4-Methyl-2-oxopentanoate + CoA + NAD+ <=> 3-Methylbutanoyl-CoA + CO2 + NADH + H+ (R01651, EC 1.2.1.25). Catalysed by dihydrolipoyl dehydrogenase: lpdA.
  L-Alanine <=> Pyruvate. L-Alanine + Glyoxylate <=> Pyruvate + Glycine (R00369, EC 2.6.1.-). Catalysed by 2-aminoadipate transaminase: JHT90_05270.
  2-(2'-Methylthio)ethylmalic acid <=> 3-(2'-Methylthio)ethylmalic acid (R08620, EC 4.2.1.170). Catalysed by 3-isopropylmalate/(R)-2-methylmalate dehydratase large subunit: leuC.
  Links 2-Oxo-5-methylthiopentanoic acid and Homomethionine. 2-Oxo-5-methylthiopentanoic acid + L-Amino acid <=> Homomethionine + 2-Oxo acid (R08622, EC 2.6.1.-). Catalysed by branched-chain amino acid aminotransferase: JHT90_02400.
  2-(3'-Methylthio)propylmalic acid <=> 3-(3'-Methylthio)propylmalic acid (R08624, EC 4.2.1.170). Catalysed by 3-isopropylmalate/(R)-2-methylmalate dehydratase large subunit: leuC.
  Links 2-Oxo-6-methylthiohexanoic acid and Dihomomethionine. 2-Oxo-6-methylthiohexanoic acid + L-Amino acid <=> Dihomomethionine + 2-Oxo acid (R08626, EC 2.6.1.-). Catalysed by branched-chain amino acid aminotransferase: JHT90_02400.
  2-(4'-Methylthio)butylmalic acid <=> 3-(4'-Methylthio)butylmalic acid (R08628, EC 4.2.1.170). Catalysed by 3-isopropylmalate/(R)-2-methylmalate dehydratase large subunit: leuC.
  2-(5'-Methylthio)pentylmalic acid <=> 3-(5'-Methylthio)pentylmalic acid (R08634, EC 4.2.1.170). Catalysed by 3-isopropylmalate/(R)-2-methylmalate dehydratase large subunit: leuC.
  2-(6'-Methylthio)hexylmalic acid <=> 3-(6'-Methylthio)hexylmalic acid (R08641, EC 4.2.1.170). Catalysed by 3-isopropylmalate/(R)-2-methylmalate dehydratase large subunit: leuC.
  2-(7'-Methylthio)heptylmalic acid <=> 3-(7'-Methylthio)heptylmalic acid (R08645, EC 4.2.1.170). Catalysed by 3-isopropylmalate/(R)-2-methylmalate dehydratase large subunit: leuC.

This pathway is 2-Oxocarboxylic acid metabolism - Entomomonas asaccharolytica.
KEGG pathway eaz01210
Class: Pathway map

2-Oxocarboxylic acids, also called 2-oxo acids and alpha-keto acids, are the most elementary set of metabolites that includes pyruvate (2-oxopropanoate), 2-oxobutanoate, oxaloacetate (2-oxosuccinate) and 2-oxoglutarate. This diagram illustrates the architecture of chain extension and modification reaction modules for 2-oxocarboxylic acids. The chain extension module RM001 is a tricarboxylic pathway where acetyl-CoA derived carbon is used to extend the chain length by one. The chain modification modules RM002 (including RM032) and RM033, together with a reductive amination step (RC00006 or RC00036), generate basic and branched-chain amino acids, respectively. The modification module RM030 is used in the biosynthesis of glucosinolates, a class of plant secondary metabolites, for conversion to oxime followed by addition of thio-glucose moiety. Furthermore, the chain extension from 2-oxoadipate to 2-oxosuberate is followed by coenzyme B biosynthesis in methonogenic archaea.

Modules complete in this genome:
  Valine/isoleucine biosynthesis, pyruvate => valine / 2-oxobutanoate => isoleucine (M00019)
  Citrate cycle, first carbon oxidation, oxaloacetate => 2-oxoglutarate (M00010)
  Citrate cycle, second carbon oxidation, 2-oxoglutarate => oxaloacetate (M00011)
  Leucine biosynthesis, 2-oxoisovalerate => 2-oxoisocaproate (M00432)
  Pyruvate oxidation, pyruvate => acetyl-CoA (M00307)

Related pathways:
  Citrate cycle (TCA cycle); Arginine biosynthesis; Alanine, aspartate and glutamate metabolism; Glycine, serine and threonine metabolism; Cysteine and methionine metabolism; Valine, leucine and isoleucine biosynthesis; Lysine biosynthesis; Lysine degradation; Pyruvate metabolism; Propanoate metabolism; Methane metabolism
